One subsystem of Path2Models BMID000000140540, a genome-scale metabolic model of Alkalilimnicola ehrlichei (strain MLHE-1): 7 reactions and 3 genes.
The model assigns no subsystems; reactions are grouped by the KEGG pathway of their KEGG reaction, so a group may be only a fragment of its pathway. Arrows are two-way because the pipeline did not curate directions.

1. trans-3-Chloro-2-propene-1-ol:NAD+ oxidoreductase, EC 1.1.1.1
   H(+) + NADH(2-) + trans-3-Chloroallyl aldehyde ⇌ 3-chloroprop-2-en-1-ol + NAD(+)  (intracellular)
   Genes: Mlg_1412
   KEGG R05233

2. cis-3-chloro-2-propene-1-ol:NAD+ oxidoreductase, EC 1.1.1.1
   H(+) + NADH(2-) + cis-3-Chloroallyl aldehyde ⇌ cis-3-chloroprop-2-en-1-ol + NAD(+)  (intracellular)
   Genes: Mlg_1412
   KEGG R05234

3. Chloroacetaldehyde:NAD+ oxidoreductase, EC 1.2.1.-, 1.2.1.3
   2 H(+) + NADH(2-) + chloroacetate ⇌ chloroacetaldehyde + H2O + NAD(+)  (intracellular)
   Genes: Mlg_2726
   KEGG R05286

4. 2-chloroethanol:cytochrome c oxidoreductase, EC 1.1.2.8
   2 H(+) + chloroacetaldehyde + 2 ferrocytochrome c ⇌ 2 ferricytochrome c + 2-chloroethanol  (intracellular)
   Genes: Mlg_2729
   KEGG R05285

5. 2-chloroethanol:cytochrome c oxidoreductase, EC 1.1.2.7
   2 H(+) + 2 a reduced cytochrome cL + chloroacetaldehyde ⇌ 2-chloroethanol + 2 Cytochrome cL  (intracellular)
   Genes: Mlg_2729
   KEGG R09128

6. R05237, EC 1.2.1.3
   H2O + trans-3-Chloroallyl aldehyde ⇌ 2 H(+) + 3-chloroacrylate  (intracellular)
   Genes: Mlg_2726
   KEGG R05237

7. R05238, EC 1.2.1.3
   H2O + cis-3-Chloroallyl aldehyde ⇌ 2 H(+) + cis-3-Chloroacrylic acid  (intracellular)
   Genes: Mlg_2726
   KEGG R05238

Subsystem: Chloroalkane and chloroalkene degradation